Cardiolipin Biosynthesis CL(14:0/18:0/18:1(9Z)/18:3(9Z,12Z,15Z)) (SMP0096706, PW097729)

Organism: Drosophila melanogaster
Category: Metabolic

Summary
Cardiolipin (CL) is an important component of the inner mitochondrial membrane where it constitutes about 20% of the total lipid composition. It is essential for the optimal function of numerous enzymes that are involved in mitochondrial energy metabolism (Wikipedia). Cardiolipin biosynthesis occurs mainly in the mitochondria, but there also exists an alternative synthesis route for CDP-diacylglycerol that takes place in the endoplasmic reticulum. This second route may supplement this pathway. All membrane-localized enzymes are coloured dark green in the image. First, dihydroxyacetone phosphate (or glycerone phosphate) from glycolysis is used by the cytosolic enzyme glycerol-3-phosphate dehydrogenase [NAD(+)] to synthesize sn-glycerol 3-phosphate. Second, the mitochondrial outer membrane enzyme glycerol-3-phosphate acyltransferase esterifies an acyl-group to the sn-1 position of sn-glycerol 3-phosphate to form 1-acyl-sn-glycerol 3-phosphate (lysophosphatidic acid or LPA). Third, the enzyme 1-acyl-sn-glycerol-3-phosphate acyltransferase converts LPA into phosphatidic acid (PA or 1,2-diacyl-sn-glycerol 3-phosphate) by esterifying an acyl-group to the sn-2 position of the glycerol backbone. PA is then transferred to the inner mitochondrial membrane to continue cardiolipin synthesis. Fourth, magnesium-dependent phosphatidate cytidylyltransferase catalyzes the conversion of PA into CDP-diacylglycerol. Fifth, CDP-diacylglycerol--glycerol-3-phosphate 3-phosphatidyltransferase synthesizes phosphatidylglycerophosphate (PGP). Sixth, phosphatidylglycerophosphatase and protein-tyrosine phosphatase dephosphorylates PGP to form phosphatidylglycerol (PG). Last, cardiolipin synthase catalyzes the synthesis of cardiolipin by transferring a phosphatidyl group from a second CDP-diacylglycerol to PG. It requires a divalent metal cation cofactor.

Reactions
1. NADH + Dihydroxyacetone phosphate + Hydrogen Ion => NAD + Glycerol 3-phosphate; enzyme: Glycerol-3-phosphate dehydrogenase [NAD(+)], cytoplasmic (Gpdh)
2. Tetradecanoyl-CoA + Glycerol 3-phosphate => Coenzyme A + LPA(14:0/0:0); enzyme: BcDNA.GH07066 (mino)
3. Stearoyl-CoA + LPA(14:0/0:0) => Coenzyme A + PA(14:0/18:0); enzyme: 1-acyl-sn-glycerol-3-phosphate acyltransferase (Agpat1)
4. Transport: PA(14:0/18:0) [Mitochondrial Outer Membrane] => PA(14:0/18:0) [Mitochondrial Inner Membrane]
5. Cytidine triphosphate + PA(14:0/18:0) => CDP-DG(14:0/18:0) + Pyrophosphate; enzyme: Phosphatidate cytidylyltransferase (CdsA-RA); EC 2.7.7.41
6. CDP-DG(14:0/18:0) + Glycerol 3-phosphate => Cytidine monophosphate + PGP(14:0/18:0); enzyme: CDP-diacylglycerol--glycerol-3-phosphate 3-phosphatidyltransferase (PL D); EC 2.7.8.5
7. Water + PGP(14:0/18:0) => PG(14:0/18:0) + Phosphate; enzyme: Phosphatidylglycerophosphatase and protein-tyrosine phosphatase 1 (PTPMT1)
8. CDP-DG(18:1(9Z)/18:3(9Z,12Z,15Z)) + PG(14:0/18:0) => Cytidine monophosphate + CL(14:0/18:0/18:1(9Z)/18:3(9Z,12Z,15Z)); enzyme: Probable cardiolipin synthase (CMP-forming) (CLS)

Linked pathways
Glycolysis via Dihydroxyacetone phosphate

Proteins
Phosphatidate cytidylyltransferase (CdsA-RA, B6IDT4); BcDNA.GH07066 (mino, Q9Y137); 1-acyl-sn-glycerol-3-phosphate acyltransferase (Agpat1, Q9VYJ4); Glycerol-3-phosphate dehydrogenase [NAD(+)], cytoplasmic (Gpdh, Q9VML0); CDP-diacylglycerol--glycerol-3-phosphate 3-phosphatidyltransferase (PL D, Q9VE36); Phosphatidylglycerophosphatase and protein-tyrosine phosphatase 1 (PTPMT1, Q9VCI6); Probable cardiolipin synthase (CMP-forming) (CLS, Q9VBN4)

Metabolites
CDP-DG(14:0/18:0); CDP-DG(18:1(9Z)/18:3(9Z,12Z,15Z)); CL(14:0/18:0/18:1(9Z)/18:3(9Z,12Z,15Z)); Coenzyme A; Cytidine monophosphate; Cytidine triphosphate; Dihydroxyacetone phosphate; Glycerol 3-phosphate; Hydrogen Ion; LPA(14:0/0:0); NAD; NADH; PA(14:0/18:0); PG(14:0/18:0); PGP(14:0/18:0); Phosphate; Pyrophosphate; Stearoyl-CoA; Tetradecanoyl-CoA; Water